Microbial metabolism in diverse environments - Zunongwangia profunda (part 2 of 2)
KEGG pathway zpr01120
Organism: Zunongwangia profunda (Prokaryotes > Bacteria > Bacteroidota > Zunongwangia)
Derived from the reference map by orthology, which does not show that the pathway is active here.

Further reactions
* Pyruvate <=> Acetyl-CoA. Pyruvate + CoA + NAD+ <=> Acetyl-CoA + CO2 + NADH + H+ (R00209, EC 1.2.1.104). Catalysed by pyruvate dehydrogenase E1 component subunit alpha: ZPR_3924; pyruvate dehydrogenase E1 component subunit beta: ZPR_3658; pyruvate dehydrogenase E1 component: ZPR_0631; dihydrolipoyl dehydrogenase: ZPR_0633, ZPR_1874, ZPR_2851, ZPR_4064; pyruvate dehydrogenase E2 component (dihydrolipoyllysine-residue acetyltransferase): ZPR_0632, ZPR_3923.
* Succinate semialdehyde <=> Succinate. Succinate semialdehyde + NAD+ + H2O <=> Succinate + NADH + H+ (R00713, EC 1.2.1.16). Catalysed by succinate-semialdehyde dehydrogenase / glutarate-semialdehyde dehydrogenase: ZPR_2602, ZPR_3088.
* Succinate semialdehyde <=> Succinate. Succinate semialdehyde + NADP+ + H2O <=> Succinate + NADPH + H+ (R00714, EC 1.2.1.16, 1.2.1.79). Catalysed by succinate-semialdehyde dehydrogenase / glutarate-semialdehyde dehydrogenase: ZPR_2602, ZPR_3088.
* (S)-3-Hydroxybutanoyl-CoA <=> Acetoacetyl-CoA. (S)-3-Hydroxybutanoyl-CoA + NADP+ <=> Acetoacetyl-CoA + NADPH + H+ (R01976, EC 1.1.1.157). Catalysed by 3-hydroxybutyryl-CoA dehydrogenase: ZPR_3230.
* L-Glutamate <=> L-Glutamine. 2 L-Glutamate + NADP+ <=> L-Glutamine + 2-Oxoglutarate + NADPH + H+ (R00114, EC 1.4.1.13). Catalysed by glutamate synthase (NADPH) large chain: ZPR_3938; glutamate synthase (NADPH) small chain: ZPR_3939.
* L-Glutamate <=> 2-Oxoglutarate. L-Glutamate + NAD+ + H2O <=> 2-Oxoglutarate + Ammonia + NADH + H+ (R00243, EC 1.4.1.3). Catalysed by glutamate dehydrogenase (NAD(P)+): ZPR_2208.
* 2-Oxoglutarate <=> Succinyl-CoA. 2-Oxoglutarate + CoA + NAD+ <=> Succinyl-CoA + CO2 + NADH + H+ (R08549, EC 1.2.1.105). Catalysed by 2-oxoglutarate dehydrogenase E1 component: ZPR_4553; dihydrolipoyl dehydrogenase: ZPR_0633, ZPR_1874, ZPR_2851, ZPR_4064; 2-oxoglutarate dehydrogenase E2 component (dihydrolipoamide succinyltransferase): ZPR_1235, ZPR_4552.
* L-Glutamate <=> L-Glutamyl-tRNA(Glu). tRNA(Glu) + L-Glutamate + ATP <=> L-Glutamyl-tRNA(Glu) + Diphosphate + AMP (R05578, EC 6.1.1.17). Catalysed by glutamyl-tRNA synthetase: ZPR_0027.
* L-Glutamyl-tRNA(Glu) <=> (S)-4-Amino-5-oxopentanoate. L-Glutamyl-tRNA(Glu) + NADPH + H+ <=> (S)-4-Amino-5-oxopentanoate + tRNA(Glu) + NADP+ (R04109, EC 1.2.1.70). Catalysed by glutamyl-tRNA reductase: ZPR_0113.
* (S)-4-Amino-5-oxopentanoate <=> 5-Aminolevulinate. 5-Aminolevulinate <=> (S)-4-Amino-5-oxopentanoate (R02272, EC 5.4.3.8). Catalysed by glutamate-1-semialdehyde 2,1-aminomutase: ZPR_0797.
* 5-Aminolevulinate <=> Porphobilinogen. 2 5-Aminolevulinate <=> Porphobilinogen + 2 H2O (R00036, EC 4.2.1.24). Catalysed by porphobilinogen synthase: ZPR_0105.
* Porphobilinogen <=> Hydroxymethylbilane. 4 Porphobilinogen + H2O <=> Hydroxymethylbilane + 4 Ammonia (R00084, EC 2.5.1.61). Catalysed by hydroxymethylbilane synthase: ZPR_0112.
* Hydroxymethylbilane <=> Uroporphyrinogen III. Hydroxymethylbilane <=> Uroporphyrinogen III + H2O (R03165, EC 4.2.1.75). Catalysed by uroporphyrinogen-III synthase: ZPR_0111, ZPR_0488.
* Uroporphyrinogen III <=> Precorrin 2. 2 S-Adenosyl-L-methionine + Uroporphyrinogen III <=> 2 S-Adenosyl-L-homocysteine + Precorrin 2 (R03194, EC 2.1.1.107). Catalysed by uroporphyrin-III C-methyltransferase: ZPR_3630.
* 3-Phospho-D-glycerate <=> 3-Phosphonooxypyruvate. 3-Phospho-D-glycerate + NAD+ <=> 3-Phosphonooxypyruvate + NADH + H+ (R01513, EC 1.1.1.95). Catalysed by D-3-phosphoglycerate dehydrogenase / 2-oxoglutarate reductase: ZPR_0459, ZPR_2134, ZPR_2876.
* D-Glyceraldehyde 3-phosphate <=> 3-Phospho-D-glycerate. D-Glyceraldehyde 3-phosphate + NADP+ + H2O <=> 3-Phospho-D-glycerate + NADPH + H+ (R01058, EC 1.2.1.9). Catalysed by glyceraldehyde-3-phosphate dehydrogenase (NADP+): ZPR_1261.
* Glycerone phosphate <=> Methylglyoxal. Glycerone phosphate <=> Methylglyoxal + Orthophosphate (R01016, EC 4.2.3.3). Catalysed by methylglyoxal synthase: ZPR_2750.
* D-Fructose 6-phosphate <=> D-Erythrose 4-phosphate. D-Fructose 6-phosphate + Orthophosphate <=> Acetyl phosphate + D-Erythrose 4-phosphate + H2O (R00761, EC 4.1.2.22). Catalysed by xylulose-5-phosphate/fructose-6-phosphate phosphoketolase: ZPR_3341.
* D-Ribose 5-phosphate <=> 5-Phospho-alpha-D-ribose 1-diphosphate. ATP + D-Ribose 5-phosphate <=> AMP + 5-Phospho-alpha-D-ribose 1-diphosphate (R01049, EC 2.7.6.1). Catalysed by ribose-phosphate pyrophosphokinase: ZPR_0448, ZPR_3411.
* D-Lysine <=> 6-Amino-2-oxohexanoate. D-Lysine + 2-Oxo acid <=> 6-Amino-2-oxohexanoate + D-Amino acid (R02851, EC 2.6.1.21). Catalysed by D-alanine transaminase: ZPR_1250.
* L-Serine <=> O-Acetyl-L-serine. L-Serine + Acetyl-CoA <=> O-Acetyl-L-serine + CoA (R00586, EC 2.3.1.30). Catalysed by serine O-acetyltransferase: ZPR_1120, ZPR_2075.
* L-Serine <=> 5,10-Methylenetetrahydromethanopterin. L-Serine + 5,6,7,8-Tetrahydromethanopterin <=> 5,10-Methylenetetrahydromethanopterin + Glycine + H2O (R09099, EC 2.1.2.1). Catalysed by glycine hydroxymethyltransferase: ZPR_1219.
* 2-Phospho-D-glycerate <=> 3-Phospho-D-glycerate (R01518, EC 5.4.2.11, 5.4.2.12). Catalysed by 2,3-bisphosphoglycerate-dependent phosphoglycerate mutase: ZPR_3087; 2,3-bisphosphoglycerate-independent phosphoglycerate mutase: ZPR_0961.
* alpha-D-Glucose 6-phosphate <=> beta-D-Fructose 6-phosphate (R02740, EC 5.3.1.9). Catalysed by glucose-6-phosphate isomerase: ZPR_0194.
* Homogentisate <=> 4-Maleylacetoacetate. Homogentisate + Oxygen <=> 4-Maleylacetoacetate (R02519, EC 1.13.11.5). Catalysed by homogentisate 1,2-dioxygenase: ZPR_0189.
* Coenzyme F420 <=> Reduced coenzyme F420. Coenzyme F420 + Hydrogen <=> Reduced coenzyme F420 (R03025, EC 1.12.98.1). Catalysed by coenzyme F420 hydrogenase subunit beta: ZPR_0559.
* D-Gluconic acid <=> 6-Phospho-D-gluconate. ATP + D-Gluconic acid <=> ADP + 6-Phospho-D-gluconate (R01737, EC 2.7.1.12). Catalysed by gluconokinase: ZPR_2582.
* 2-Dehydro-3-deoxy-D-gluconate <=> (4S)-4,6-Dihydroxy-2,5-dioxohexanoate. 2-Dehydro-3-deoxy-D-gluconate + NAD+ <=> (4S)-4,6-Dihydroxy-2,5-dioxohexanoate + NADH + H+ (R01542, EC 1.1.1.127). Catalysed by 2-dehydro-3-deoxy-D-gluconate 5-dehydrogenase: ZPR_2961.
* L-Aspartate 4-semialdehyde <=> (2S,4S)-4-Hydroxy-2,3,4,5-tetrahydrodipicolinate. L-Aspartate 4-semialdehyde + Pyruvate <=> (2S,4S)-4-Hydroxy-2,3,4,5-tetrahydrodipicolinate + H2O (R10147, EC 4.3.3.7). Catalysed by 4-hydroxy-tetrahydrodipicolinate synthase: ZPR_3248.
* 3-Hydroxypimeloyl-CoA <=> 3-Oxopimeloyl-CoA. 3-Hydroxypimeloyl-CoA + NAD+ <=> 3-Oxopimeloyl-CoA + NADH + H+ (R05305, EC 1.1.1.35). Catalysed by 3-hydroxyacyl-CoA dehydrogenase: ZPR_2469.
* 3-Oxopimeloyl-CoA <=> Glutaryl-CoA. 3-Oxopimeloyl-CoA + CoA <=> Glutaryl-CoA + Acetyl-CoA (R05586, EC 2.3.1.16). Catalysed by acetyl-CoA acyltransferase: ZPR_2468.
* Xanthine <=> Urate. Xanthine + NAD+ + H2O <=> Urate + NADH + H+ (R02103, EC 1.17.1.4). Catalysed by xanthine dehydrogenase YagR molybdenum-binding subunit: ZPR_2987; xanthine dehydrogenase YagS FAD-binding subunit: ZPR_2988; xanthine dehydrogenase YagT iron-sulfur-binding subunit: ZPR_2989.
* Ammonia <=> L-Glutamine. ATP + L-Glutamate + Ammonia <=> ADP + Orthophosphate + L-Glutamine (R00253, EC 6.3.1.2). Catalysed by glutamine synthetase: ZPR_3154, ZPR_3155.
* Acrylic acid <=> Acrylamide. Acrylic acid + Ammonia <=> Acrylamide + H2O (R05551, EC 3.5.1.4). Catalysed by amidase: ZPR_1245.
* 3'-Phosphoadenylyl sulfate <=> Adenylyl sulfate. 3'-Phosphoadenylyl sulfate + H2O <=> Adenylyl sulfate + Orthophosphate (R00508, EC 3.1.3.7). Catalysed by 3'(2'), 5'-bisphosphate nucleotidase: ZPR_0542; bifunctional oligoribonuclease and PAP phosphatase NrnA: ZPR_1688.
* O-Succinyl-L-homoserine + Hydrogen sulfide <=> L-Homocysteine + Succinate (R01288, EC 2.5.1.-). Catalysed by O-succinylhomoserine sulfhydrylase: ZPR_3634.
* Hydrogen sulfide <=> Polysulfide. n Hydrogen sulfide + n Quinone <=> Polysulfide + n Hydroquinone (R10152, EC 1.8.5.4). Catalysed by sulfide:quinone oxidoreductase: ZPR_1808.
* Thiosulfate <=> Sulfite. Thiosulfate + Cyanide ion <=> Sulfite + Thiocyanate (R01931, EC 2.8.1.1). Catalysed by thiosulfate sulfurtransferase: ZPR_0133.
* UDP-glucose <=> UDP-glucuronate. UDP-glucose + H2O + 2 NAD+ <=> UDP-glucuronate + 2 NADH + 2 H+ (R00286, EC 1.1.1.22). Catalysed by UDPglucose 6-dehydrogenase: ZPR_0543.
* (R)-Lactate <=> Pyruvate. (R)-Lactate + NAD+ <=> Pyruvate + NADH + H+ (R00704, EC 1.1.1.28). Catalysed by D-lactate dehydrogenase: ZPR_0009, ZPR_3405.
* Ethanol <=> Acetaldehyde. Ethanol + NADP+ <=> Acetaldehyde + NADPH + H+ (R00746, EC 1.1.1.2). Catalysed by alcohol dehydrogenase (NADP+): ZPR_1868; alcohol dehydrogenase (NADP+): ZPR_1656.
* Ethanol <=> Acetaldehyde. Ethanol + NAD+ <=> Acetaldehyde + NADH + H+ (R00754, EC 1.1.1.1). Catalysed by alcohol dehydrogenase, propanol-preferring: ZPR_1705.
* D-Fructose 1-phosphate <=> Glycerone phosphate. D-Fructose 1-phosphate <=> Glycerone phosphate + D-Glyceraldehyde (R02568, EC 4.1.2.13). Catalysed by fructose-bisphosphate aldolase, class II: ZPR_0932; fructose-bisphosphate aldolase, class I: ZPR_3401.
* D-Glucose 1-phosphate <=> alpha-D-Glucose. D-Glucose 1-phosphate + H2O <=> alpha-D-Glucose + Orthophosphate (R00947, EC 3.1.3.10). Catalysed by glucose-1-phosphatase: ZPR_3587.
* alpha-D-Glucose <=> beta-D-Glucose (R01602, EC 5.1.3.3). Catalysed by aldose 1-epimerase: ZPR_2149, ZPR_2836, ZPR_3027, ZPR_4336.
* beta-D-Glucose <=> D-Glucono-1,5-lactone. beta-D-Glucose + NAD+ <=> D-Glucono-1,5-lactone + NADH + H+ (R01520, EC 1.1.1.47). Catalysed by glucose 1-dehydrogenase: ZPR_1651.
* D-Glucono-1,5-lactone <=> D-Gluconic acid. D-Glucono-1,5-lactone + H2O <=> D-Gluconic acid (R01519, EC 3.1.1.17). Catalysed by gluconolactonase: ZPR_2466.
* beta-D-Glucose <=> D-Glucono-1,5-lactone. beta-D-Glucose + NADP+ <=> D-Glucono-1,5-lactone + NADPH + H+ (R01521, EC 1.1.1.47). Catalysed by glucose 1-dehydrogenase: ZPR_1651.
* beta-D-Glucose <=> beta-D-Glucose 6-phosphate. ATP + beta-D-Glucose <=> ADP + beta-D-Glucose 6-phosphate (R01600, EC 2.7.1.2). Catalysed by glucokinase: ZPR_2494.
* alpha-D-Glucose <=> alpha-D-Glucose 6-phosphate. ATP + alpha-D-Glucose <=> ADP + alpha-D-Glucose 6-phosphate (R01786, EC 2.7.1.2). Catalysed by glucokinase: ZPR_2494.
* D-Glucose 1-phosphate <=> alpha-D-Glucose 6-phosphate (R00959, EC 5.4.2.2). Catalysed by phosphoglucomutase: ZPR_2030.
* myo-Inositol <=> 2,4,6/3,5-Pentahydroxycyclohexanone. myo-Inositol + NAD+ <=> 2,4,6/3,5-Pentahydroxycyclohexanone + NADH + H+ (R01183, EC 1.1.1.18). Catalysed by myo-inositol 2-dehydrogenase / D-chiro-inositol 1-dehydrogenase: ZPR_4220.
* D-Glucuronate <=> D-Fructuronate (R01482, EC 5.3.1.12). Catalysed by glucuronate isomerase: ZPR_2960, ZPR_3035.
* Pyridoxamine <=> Pyridoxal. Pyridoxamine + H2O + Oxygen <=> Pyridoxal + Ammonia + Hydrogen peroxide (R01710, EC 1.4.3.5). Catalysed by pyridoxamine 5'-phosphate oxidase: ZPR_1909.
* Pyridoxine <=> Pyridoxal. Pyridoxine + Oxygen <=> Pyridoxal + Hydrogen peroxide (R01711, EC 1.4.3.5). Catalysed by pyridoxamine 5'-phosphate oxidase: ZPR_1909.
* L-Homoserine <=> O-Phospho-L-homoserine. ATP + L-Homoserine <=> ADP + O-Phospho-L-homoserine (R01771, EC 2.7.1.39). Catalysed by homoserine kinase: ZPR_2268.
* O-Phospho-L-homoserine <=> L-Threonine. O-Phospho-L-homoserine + H2O <=> L-Threonine + Orthophosphate (R01466, EC 4.2.3.1). Catalysed by threonine synthase: ZPR_2269.
* L-Threonine <=> Glycine. L-Threonine <=> Glycine + Acetaldehyde (R00751, EC 4.1.2.48). Catalysed by threonine aldolase: ZPR_2338.
* L-Homoserine <=> L-Aspartate 4-semialdehyde. L-Homoserine + NAD+ <=> L-Aspartate 4-semialdehyde + NADH + H+ (R01773, EC 1.1.1.3). Catalysed by bifunctional aspartokinase / homoserine dehydrogenase 1: ZPR_2267, ZPR_3623.
* L-Homoserine <=> L-Aspartate 4-semialdehyde. L-Homoserine + NADP+ <=> L-Aspartate 4-semialdehyde + NADPH + H+ (R01775, EC 1.1.1.3). Catalysed by bifunctional aspartokinase / homoserine dehydrogenase 1: ZPR_2267, ZPR_3623.
* L-Rhamnose <=> L-Rhamnulose (R02437, EC 5.3.1.14). Catalysed by L-rhamnose isomerase / sugar isomerase: ZPR_1550.
* epsilon-Caprolactone <=> 6-Hydroxyhexanoic acid. epsilon-Caprolactone + H2O <=> 6-Hydroxyhexanoic acid (R03751, EC 3.1.1.17). Catalysed by gluconolactonase: ZPR_2466.
* 6-Hydroxyhexanoic acid <=> Adipate semialdehyde. 6-Hydroxyhexanoic acid + NADP+ <=> Adipate semialdehyde + NADPH + H+ (R05231, EC 1.1.1.2). Catalysed by alcohol dehydrogenase (NADP+): ZPR_1868.
* LL-2,6-Diaminoheptanedioate <=> meso-2,6-Diaminoheptanedioate (R02735, EC 5.1.1.7). Catalysed by diaminopimelate epimerase: ZPR_3596.
* meso-2,6-Diaminoheptanedioate <=> L-Lysine. meso-2,6-Diaminoheptanedioate <=> L-Lysine + CO2 (R00451, EC 4.1.1.20). Catalysed by diaminopimelate decarboxylase: ZPR_1643, ZPR_2190.
* 2-Carboxy-2,5-dihydro-5-oxofuran-2-acetate <=> 2-Oxo-2,3-dihydrofuran-5-acetate. 2-Carboxy-2,5-dihydro-5-oxofuran-2-acetate <=> 2-Oxo-2,3-dihydrofuran-5-acetate + CO2 (R03470, EC 4.1.1.44). Catalysed by 4-carboxymuconolactone decarboxylase: ZPR_0741, ZPR_1296.
* D-Allose 6-phosphate <=> D-Allulose 6-phosphate (R09030, EC 5.3.1.6). Catalysed by ribose 5-phosphate isomerase B: ZPR_0013, ZPR_2640.
* 3-Hydroxy-3-(4-methylpent-3-en-1-yl)glutaryl-CoA <=> 7-Methyl-3-oxo-6-octenoyl-CoA. 3-Hydroxy-3-(4-methylpent-3-en-1-yl)glutaryl-CoA <=> 7-Methyl-3-oxo-6-octenoyl-CoA + Acetate (R08090, EC 4.1.3.4). Catalysed by hydroxymethylglutaryl-CoA lyase: ZPR_0863.
* 7-Methyl-3-oxo-6-octenoyl-CoA <=> 5-Methylhex-4-enoyl-CoA + Acetyl-CoA. 7-Methyl-3-oxo-6-octenoyl-CoA + CoA <=> 5-Methylhex-4-enoyl-CoA + Acetyl-CoA (R08091, EC 2.3.1.16). Catalysed by acetyl-CoA acyltransferase: ZPR_2468.
* 5-Methyl-3-oxo-4-hexenoyl-CoA <=> 3-Methylcrotonyl-CoA. 5-Methyl-3-oxo-4-hexenoyl-CoA + CoA <=> 3-Methylcrotonyl-CoA + Acetyl-CoA (R08095, EC 2.3.1.16). Catalysed by acetyl-CoA acyltransferase: ZPR_2468.
* O-Phospho-L-serine <=> 3-Phosphonooxypyruvate. O-Phospho-L-serine + 2-Oxoglutarate <=> 3-Phosphonooxypyruvate + L-Glutamate (R04173, EC 2.6.1.52). Catalysed by phosphoserine aminotransferase: ZPR_2135.
* 2,3,4,5-Tetrahydrodipicolinate <=> (2S,4S)-4-Hydroxy-2,3,4,5-tetrahydrodipicolinate. 2,3,4,5-Tetrahydrodipicolinate + NAD+ + H2O <=> (2S,4S)-4-Hydroxy-2,3,4,5-tetrahydrodipicolinate + NADH + H+ (R04198, EC 1.17.1.8). Catalysed by 4-hydroxy-tetrahydrodipicolinate reductase: ZPR_1464.
* 2,3,4,5-Tetrahydrodipicolinate <=> (2S,4S)-4-Hydroxy-2,3,4,5-tetrahydrodipicolinate. 2,3,4,5-Tetrahydrodipicolinate + NADP+ + H2O <=> (2S,4S)-4-Hydroxy-2,3,4,5-tetrahydrodipicolinate + NADPH + H+ (R04199, EC 1.17.1.8). Catalysed by 4-hydroxy-tetrahydrodipicolinate reductase: ZPR_1464.
* 2,3,4,5-Tetrahydrodipicolinate <=> N-Succinyl-2-L-amino-6-oxoheptanedioate. Succinyl-CoA + 2,3,4,5-Tetrahydrodipicolinate + H2O <=> CoA + N-Succinyl-2-L-amino-6-oxoheptanedioate (R04365, EC 2.3.1.117). Catalysed by 2,3,4,5-tetrahydropyridine-2,6-dicarboxylate N-succinyltransferase: ZPR_3098.
* N-Succinyl-LL-2,6-diaminoheptanedioate <=> N-Succinyl-2-L-amino-6-oxoheptanedioate. N-Succinyl-LL-2,6-diaminoheptanedioate + 2-Oxoglutarate <=> N-Succinyl-2-L-amino-6-oxoheptanedioate + L-Glutamate (R04475, EC 2.6.1.17). Catalysed by acetylornithine/N-succinyldiaminopimelate aminotransferase: ZPR_1670, ZPR_2794.
* Chloroacetic acid <=> Glycolate. Chloroacetic acid + H2O <=> Glycolate + Hydrochloric acid (R05287, EC 3.8.1.2). Catalysed by 2-haloacid dehalogenase: ZPR_0408.
* trans-3-Chloro-2-propene-1-ol <=> trans-3-Chloroallyl aldehyde. trans-3-Chloro-2-propene-1-ol + NAD+ <=> trans-3-Chloroallyl aldehyde + NADH + H+ (R05233, EC 1.1.1.1). Catalysed by alcohol dehydrogenase, propanol-preferring: ZPR_1705.
* cis-3-Chloro-2-propene-1-ol <=> cis-3-Chloroallyl aldehyde. cis-3-Chloro-2-propene-1-ol + NAD+ <=> cis-3-Chloroallyl aldehyde + NADH + H+ (R05234, EC 1.1.1.1). Catalysed by alcohol dehydrogenase, propanol-preferring: ZPR_1705.
* Benzoylacetyl-CoA <=> Benzoyl-CoA. Benzoylacetyl-CoA + CoA <=> Benzoyl-CoA + Acetyl-CoA (R05506, EC 2.3.1.16). Catalysed by acetyl-CoA acyltransferase: ZPR_2468.
* Phenylpropanoate <=> cis-3-(Carboxy-ethyl)-3,5-cyclo-hexadiene-1,2-diol. Phenylpropanoate + Oxygen + NADH + H+ <=> cis-3-(Carboxy-ethyl)-3,5-cyclo-hexadiene-1,2-diol + NAD+ (R06782, EC 1.14.12.19). Catalysed by 3-phenylpropionate/trans-cinnamate dioxygenase ferredoxin reductase component: ZPR_4195.
* D-Mannonate <=> 2-Dehydro-3-deoxy-D-gluconate. D-Mannonate <=> 2-Dehydro-3-deoxy-D-gluconate + H2O (R05606, EC 4.2.1.8). Catalysed by mannonate dehydratase: ZPR_2970.
* 1-Hydroxymethylnaphthalene <=> 1-Naphthaldehyde. 1-Hydroxymethylnaphthalene + NAD+ <=> 1-Naphthaldehyde + NADH + H+ (R06917, EC 1.1.1.1). Catalysed by alcohol dehydrogenase, propanol-preferring: ZPR_1705.
* (2-Naphthyl)methanol <=> 2-Naphthaldehyde. (2-Naphthyl)methanol + NAD+ <=> 2-Naphthaldehyde + NADH + H+ (R06927, EC 1.1.1.1). Catalysed by alcohol dehydrogenase, propanol-preferring: ZPR_1705.
* 2-Phenylacetamide <=> Phenylacetic acid. 2-Phenylacetamide + H2O <=> Phenylacetic acid + Ammonia (R02540, EC 3.5.1.4). Catalysed by amidase: ZPR_1245.
* Benzamide <=> Benzoate. Benzamide + H2O <=> Benzoate + Ammonia (R05590, EC 3.5.1.4). Catalysed by amidase: ZPR_1245.
* Trinitrotoluene <=> 4-Hydroxylamino-2,6-dinitrotoluene. Trinitrotoluene + 2 NADPH + 2 H+ <=> 4-Hydroxylamino-2,6-dinitrotoluene + 2 NADP+ + H2O (R08014, EC 1.-.-.-). Catalysed by N-ethylmaleimide reductase: ZPR_2629.
* Trinitrotoluene <=> 4-Hydroxylamino-2,6-dinitrotoluene. Trinitrotoluene + 2 NADH + 2 H+ <=> 4-Hydroxylamino-2,6-dinitrotoluene + 2 NAD+ + H2O (R08017, EC 1.-.-.-). Catalysed by N-ethylmaleimide reductase: ZPR_2629.
* Trinitrotoluene <=> 2-Hydroxylamino-4,6-dinitrotoluene. Trinitrotoluene + 2 NADH + 2 H+ <=> 2-Hydroxylamino-4,6-dinitrotoluene + 2 NAD+ + H2O (R08042, EC 1.-.-.-). Catalysed by N-ethylmaleimide reductase: ZPR_2629.
* L-Fucose <=> L-Fucono-1,5-lactone. L-Fucose + NAD+ <=> L-Fucono-1,5-lactone + NADH + H+ (R08926, EC 1.1.1.122). Catalysed by D-threo-aldose 1-dehydrogenase: ZPR_1994.
* L-Fucono-1,5-lactone <=> L-Fuconate. L-Fucono-1,5-lactone + H2O <=> L-Fuconate (R10689, EC 3.1.1.120). Catalysed by L-fucono-1,5-lactonase: ZPR_4361.
* L-Fuconate <=> 2-Dehydro-3-deoxy-L-fuconate. L-Fuconate <=> 2-Dehydro-3-deoxy-L-fuconate + H2O (R03688, EC 4.2.1.68). Catalysed by L-fuconate dehydratase: ZPR_4366.
* 1D-chiro-Inositol <=> 1-Keto-D-chiro-inositol. 1D-chiro-Inositol + NAD+ <=> 1-Keto-D-chiro-inositol + NADH + H+ (R09951, EC 1.1.1.369). Catalysed by myo-inositol 2-dehydrogenase / D-chiro-inositol 1-dehydrogenase: ZPR_4220.
* D-Glucosaminate-6-phosphate <=> 2-Dehydro-3-deoxy-6-phospho-D-gluconate. D-Glucosaminate-6-phosphate <=> 2-Dehydro-3-deoxy-6-phospho-D-gluconate + Ammonia (R10408, EC 4.3.1.29). Catalysed by D-glucosaminate-6-phosphate ammonia-lyase: ZPR_1748.
* beta-L-Fucopyranose <=> L-Fucono-1,5-lactone. beta-L-Fucopyranose + NADP+ <=> L-Fucono-1,5-lactone + NADPH + H+ (R13105, EC 1.1.1.435). Catalysed by L-fucose dehydrogenase: ZPR_4360.
* 3,24-Dioxocholest-4-en-26-oyl-CoA <=> 3-Oxochol-4-en-24-oyl-CoA. 3,24-Dioxocholest-4-en-26-oyl-CoA + CoA <=> 3-Oxochol-4-en-24-oyl-CoA + Propanoyl-CoA (R13467, EC 2.3.1.16). Catalysed by acetyl-CoA acyltransferase: ZPR_2468.
* 3,22-Dioxochol-4-en-24-oyl-CoA <=> 3-Oxopregnene-20-carboxyl-CoA. 3,22-Dioxochol-4-en-24-oyl-CoA + CoA <=> 3-Oxopregnene-20-carboxyl-CoA + Acetyl-CoA (R13471, EC 2.3.1.16). Catalysed by acetyl-CoA acyltransferase: ZPR_2468.
* 3-[(3aS,4S,5R,7aS)-5-Hydroxy-7a-methyl-1-oxooctahydro-1H-inden-4-yl]-3-oxopropanoyl-CoA <=> (3aS,4S,5R,7aS)-5-Hydroxy-7a-methyl-1-oxooctahydro-1H-indene-4-carboxyl-CoA + Acetyl-CoA. 3-[(3aS,4S,5R,7aS)-5-Hydroxy-7a-methyl-1-oxooctahydro-1H-inden-4-yl]-3-oxopropanoyl-CoA + CoA <=> (3aS,4S,5R,7aS)-5-Hydroxy-7a-methyl-1-oxooctahydro-1H-indene-4-carboxyl-CoA + Acetyl-CoA (R13479, EC 2.3.1.16). Catalysed by acetyl-CoA acyltransferase: ZPR_2468.
* 9-Carboxy-6-methyl-3,7-dioxononanoyl-CoA <=> 7-Carboxy-4-methyl-5-oxoheptanoyl-CoA. 9-Carboxy-6-methyl-3,7-dioxononanoyl-CoA + CoA <=> 7-Carboxy-4-methyl-5-oxoheptanoyl-CoA + Acetyl-CoA (R13483, EC 2.3.1.16). Catalysed by acetyl-CoA acyltransferase: ZPR_2468.

Other genes on the map
* ZPR_2962: putative 4-deoxy-L-threo-5-hexosulose-uronate ketol-isomerase [K01815; EC 5.3.1.17]
* ZPR_0508: 2Fe-2S ferredoxin [K04755]

Modules complete in this genome
* Formaldehyde assimilation, ribulose monophosphate pathway (M00345)
* Pentose phosphate pathway (Pentose phosphate cycle) (M00004)
* Pentose phosphate pathway, oxidative phase, glucose-6P => ribulose-5P (M00006)
* Pentose phosphate pathway, non-oxidative phase, fructose-6P => ribose-5P (M00007)
* Assimilatory sulfate reduction, sulfate => H2S (M00176)
* Galacturonate degradation, bacteria, galacturonate => pyruvate + glyceraldehyde-3P (M00631)
* Phosphate acetyltransferase-acetate kinase pathway, acetyl-CoA => acetate (M00579)
* CAM (Crassulacean acid metabolism), dark (M00168)
